AGORA2 Escherichia coli KTE136: Bile acid metabolism
Organism: Escherichia coli KTE136
6 reactions and 2 genes.

reaction | equation | compartment | EC | gene rule | PMID
7AHSDH: 7-alpha-hydroxysteroid dehydrogenase | Cholate + NAD+ ⇌ 3alpha,12alpha-Dihydroxy-7-oxo-5beta-cholanate + H+ + NADH | cytosol | - | - | -
7AHSDHepp: 7-alpha hydroxysteroid dehydrogenase, NAD+ dependent, cholate specific, periplasmatic | Cholate [periplasm] + NAD+ [cytosol] ⇌ 3alpha,12alpha-Dihydroxy-7-oxo-5beta-cholanate [periplasm] + H+ [cytosol] + NADH [cytosol] | several | - | - | -
CDCA7aHSDHepp: 7-alpha hydroxysteroid dehydrogenase, NAD+ dependent, chenodeoxycholate specific, periplasmatic | chenodeoxycholate [periplasm] + NAD+ [cytosol] ⇌ 7-Dehydrochenodeoxycholate [periplasm] + H+ [cytosol] + NADH [cytosol] | several | - | - | -
GDCABSHepp: Glycodeoxycholate hydrolysis by bile salt hydrolase (EC 3.5.1.24), periplasmatic | Glycodeoxycholic Acid + H2O → deoxycholic acid + Glycine + H+ | periplasm | - | - | -
HC01459OR: rxn03289 | 3alpha,7alpha,12alpha,24-Tetrahydroxy-5beta-cholestanoyl-CoA + NAD+ ⇌ 3alpha,7alpha,12alpha-trihydroxy-24-oxo-5beta-cholestan-26-oyl-CoA(4-) + H+ + NADH | cytosol | - | A1YO_RS08580 or A1YO_RS01065 | -
TDCABSHepp: Taurodeoxycholate hydrolysis by bile salt hydrolase (EC 3.5.1.24), periplasmatic | H2O + Taurodeoxycholic acid → deoxycholic acid + Taurine | periplasm | - | - | -

Genes: A1YO_RS08580, A1YO_RS01065